A KEGG organism pathway
Organism: Prochlorococcus sp. MIT 0801 (Prokaryotes > Bacteria > Cyanobacteriota > Prochlorococcus)
Derived from the reference map by orthology, which does not show that the pathway is active here.

## Reaction sequence 1
(1) Sulfate => Adenylyl sulfate. ATP + Sulfate <=> Diphosphate + Adenylyl sulfate (R00529, EC 2.7.7.4). Catalysed by sulfate adenylyltransferase: EW15_0320.
(2) Adenylyl sulfate => 3'-Phosphoadenylyl sulfate. ATP + Adenylyl sulfate <=> ADP + 3'-Phosphoadenylyl sulfate (R00509, EC 2.7.1.25). Catalysed by adenylylsulfate kinase: EW15_0254.
(3) 3'-Phosphoadenylyl sulfate => Sulfite. Thioredoxin + 3'-Phosphoadenylyl sulfate <=> Thioredoxin disulfide + Sulfite + Adenosine 3',5'-bisphosphate (R02021, EC 1.8.4.8). Catalysed by phosphoadenosine phosphosulfate reductase: EW15_0163.
(4) Sulfite => Hydrogen sulfide. Hydrogen sulfide + 6 Oxidized ferredoxin + 3 H2O <=> Sulfite + 6 Reduced ferredoxin + 6 H+ (R00859, EC 1.8.7.1). Catalysed by sulfite reductase (ferredoxin): EW15_0843.

## Further reactions
* Hydrogen sulfide => L-Cysteine. O-Acetyl-L-serine + Hydrogen sulfide <=> L-Cysteine + Acetate (R00897, EC 2.5.1.47). Catalysed by cysteine synthase: EW15_0210, EW15_0472.

The pathway described above: Sulfur cycle - Prochlorococcus sp. MIT 0801
KEGG pathway prm01320
Class: Pathway map

## Modules complete in this genome
* Cysteine biosynthesis, serine => cysteine (M00021)
* Assimilatory sulfate reduction, sulfate => H2S (M00176)
